Path2Models BMID000000142186: Folate biosynthesis
Organism: Geobacillus sp. GHH01
27 reactions and 17 genes.
The model assigns no subsystems; reactions are grouped by the KEGG pathway of their KEGG reaction, so a group may be only a fragment of its pathway. Arrows are two-way because the pipeline did not curate directions.

reaction | equation | compartment | EC | gene rule | PMID
MNXR14999_i: dihydrofolate:NAD+ oxidoreductase | H(+) + NADH(2-) + folate <-> dihydrofolate(2-) + NAD(+) | intracellular | 1.5.1.3 | GHH_c18190 | -
MNXR14705_i: 5,6,7,8-tetrahydrofolate:NAD+ oxidoreductase | H(+) + NADH(2-) + dihydrofolate(2-) <-> (6S)-5,6,7,8-tetrahydrofolate + NAD(+) | intracellular | 1.5.1.3 | GHH_c18190 | -
MNXR14706_i: 5,6,7,8-tetrahydrofolate:NAD+ oxidoreductase | 2 H(+) + 2 NADH(2-) + folate <-> (6S)-5,6,7,8-tetrahydrofolate + 2 NAD(+) | intracellular | 1.5.1.3 | GHH_c18190 | -
MNXR1561_i: 5,6,7,8-tetrahydrofolate:NADP+ oxidoreductase | H(+) + dihydrofolate(2-) + NADPH <-> NADP(+) + (6S)-5,6,7,8-tetrahydrofolate | intracellular | 1.5.1.3 | GHH_c18190 | -
MNXR2269_i: dihydrofolate:NADP+ oxidoreductase | H(+) + NADPH + folate <-> dihydrofolate(2-) + NADP(+) | intracellular | 1.5.1.3 | GHH_c18190 | -
MNXR32670_i: 7,8-dihydropteroate:L-glutamate ligase (ADP-forming) | H(+) + dihydrofolate(2-) + ADP + phosphate <-> ATP + L-glutamate + 7,8-dihydropteroate | intracellular | 6.3.2.12, 6.3.2.17 | GHH_c27150 | -
MNXR55231_i: 2-amino-4-hydroxy-6-hydroxymethyl-7,8-dihydropteridine-diphosphate:4-aminobenzoate 2-amino-4-hydroxydihydropteridine-6-methenyltransferase | 2-Amino-4-hydroxy-6-hydroxymethyl-7,8-dihydropteridine diphosphate + 4-aminobenzoate <-> diphosphate(3-) + 7,8-dihydropteroate | intracellular | 2.5.1.15 | GHH_c00800 | -
MNXR1587_i: 2-amino-4-hydroxy-6-hydroxymethyl-7,8-dihydropteridine:4-aminobenzoate 2-amino-4-hydroxydihydropteridine-6-methenyltransferase | H2O + 7,8-dihydropteroate <-> 4-aminobenzoate + 2-amino-6-(hydroxymethyl)-7,8-dihydropteridin-4-ol | intracellular | 2.5.1.15 | GHH_c00800 | -
MNXR55638_i: ATP:2-amino-4-hydroxy-6-hydroxymethyl-7,8-dihydropteridine 6'-pyrophosphotransferase | H(+) + 2-Amino-4-hydroxy-6-hydroxymethyl-7,8-dihydropteridine diphosphate + AMP <-> ATP + 2-amino-6-(hydroxymethyl)-7,8-dihydropteridin-4-ol | intracellular | 2.7.6.3 | GHH_c00820 | -
MNXR1567_i: 2-amino-4-hydroxy-6-(D-erythro-1,2,3-trihydroxypropyl)-7,8-dihydropteridine glycolaldehyde-lyase | 7,8-dihydroneopterin <-> glycolaldehyde + 2-amino-6-(hydroxymethyl)-7,8-dihydropteridin-4-ol | intracellular | 4.1.2.25 | GHH_c00810 | -
MNXR467_i: 4-amino-4-deoxychorismate pyruvate-lyase | H(+) + pyruvate + 4-aminobenzoate <-> 4-amino-4-deoxychorismate(1-) | intracellular | 4.1.3.38 | GHH_c00790 | -
MNXR30623_i: chorismate:L-glutamine aminotransferase | chorismate(2-) + L-glutamine zwitterion <-> 4-amino-4-deoxychorismate(1-) + L-glutamate | intracellular | 2.6.1.85 | GHH_c00770 | -
MNXR36005_i: Tetrahydrofolyl-[Glu](n):L-glutamate gamma-ligase (ADP-forming) | Tetrahydrofolyl-[Glu](n) + ATP + L-glutamate <-> Tetrahydrofolyl-[Glu](n) + ADP + phosphate | intracellular | 6.3.2.17 | GHH_c27150 | -
MNXR55940_i: Tetrahydrofolate:L-glutamate gamma-ligase (ADP-forming) | ATP + (6S)-5,6,7,8-tetrahydrofolate + L-glutamate <-> a tetrahydrofolate-glutamate + ADP + phosphate | intracellular | 6.3.2.17 | GHH_c27150 | -
MNXR61132_i: GTP 8,9-lyase (cyclic pyranopterin monophosphate-forming) | H2O + GTP <-> diphosphate(3-) + cyclic pyranopterin monophosphate hydrate | intracellular | 4.1.99.18 | GHH_c02760 or GHH_c07240 | -
MNXR61133_i: R09395 | cyclic pyranopterin monophosphate hydrate + 2 a sulfur acceptor <-> Molybdopterin | intracellular | - | GHH_c07280 or GHH_c07290 | -
MNXR14707_i: 5,6,7,8-tetrahydrofolate:NADP+ oxidoreductase | 2 H(+) + 2 NADPH + folate <-> 2 NADP(+) + (6S)-5,6,7,8-tetrahydrofolate | intracellular | 1.5.1.3 | GHH_c18190 | -
MNXR8748_i: 7-aminomethyl-7-carbaguanine:NADP+ oxidoreductase | 3 H(+) + 7-cyano-7-deazaguanine + 2 NADPH <-> 7-ammoniomethyl-7-deazaguanine + 2 NADP(+) | intracellular | 1.7.1.13 | GHH_c09170 | -
MNXR59148_i: GTP 8,9-hydrolase | H(+) + H2O + GTP <-> Formamidopyrimidine nucleoside triphosphate | intracellular | 3.5.4.16 | GHH_c23030 | -
MNXR59764_i: formamidopyrimidine nucleoside triphosphate amidohydrolase | H2O + Formamidopyrimidine nucleoside triphosphate <-> 2 H(+) + formate + triaminopyrimidine triphosphate | intracellular | 3.5.4.16 | GHH_c23030 | -
MNXR59765_i: 2,5-Diaminopyrimidine nucleoside triphosphate mutase | H(+) + triaminopyrimidine triphosphate <-> 2,5-Diamino-6-(5'-triphosphoryl-3',4'-trihydroxy-2'-oxopentyl)- amino-4-oxopyrimidine | intracellular | 3.5.4.16 | GHH_c23030 | -
MNXR59688_i: 2-Amino-4-hydroxy-6-(erythro-1,2,3-trihydroxypropyl) dihydropteridine triphosphate hydrolase | H(+) + H2O + 7,8-dihydroneopterin 3'-triphosphate(4-) <-> 2,5-Diamino-6-(5'-triphosphoryl-3',4'-trihydroxy-2'-oxopentyl)- amino-4-oxopyrimidine | intracellular | 3.5.4.16 | GHH_c23030 | -
MNXR19155_i: 7-carboxy-7-carbaguanine:ammonia ligase (ADP-forming) | H(+) + H2O + 7-cyano-7-deazaguanine + ADP + phosphate <-> NH4(+) + ATP + 7-carboxy-7-deazaguanine | intracellular | 6.3.4.20 | GHH_c09140 | -
MNXR61298_i: 6-carboxy-5,6,7,8-tetrahydropterin ammonia-lyase | H(+) + 6-carboxy-5,6,7,8-tetrahydropterin <-> NH4(+) + 7-carboxy-7-deazaguanine | intracellular | 4.3.99.3 | GHH_c09160 | -
MNXR603_i: 2-Amino-4-hydroxy-6-(erythro-1,2,3-trihydroxypropyl) dihydropteridine triphosphate phosphohydrolase (alkaline optimum) | 3 H2O + 7,8-dihydroneopterin 3'-triphosphate(4-) <-> 2 H(+) + 3 phosphate + 7,8-dihydroneopterin | intracellular | 3.1.3.1 | GHH_c27830 | -
MNXR4511_i: 2-amino-4-hydroxy-6-(erythro-1,2,3-trihydroxypropyl) dihydropteridine triphosphate lyase | H(+) + triphosphate(4-) + 6-pyruvoyl-5,6,7,8-tetrahydropterin <-> H(+) + 7,8-dihydroneopterin 3'-triphosphate(4-) | intracellular | 4.2.3.12 | GHH_c09150 | -
MNXR19140_i: 7,8-dihydroneopterin 3'-triphosphate acetaldehyde-lyase (6-carboxy-5,6,7,8-tetrahydropterin and triphosphate-forming) | H(+) + H2O + 7,8-dihydroneopterin 3'-triphosphate(4-) <-> 2 H(+) + 6-carboxy-5,6,7,8-tetrahydropterin + triphosphate(4-) + acetaldehyde | intracellular | 4.1.2.50 | GHH_c09150 | -